odd iso-branched-chain fatty acid biosynthesis in an organism or community that the file does not name
Subsystem of GCA_030284685.1 (dienerlab/2026_strain_course), a genome-scale metabolic model of an organism or community that the file does not name. It holds 59 reactions and 11 genes.

1. L-Leucine:2-oxoglutarate aminotransferase, EC 2.6.1.42
   2-Oxoglutarate + L-Leucine <-> L-Glutamate + 4MOP  (cytosol)
   Genes: JASUZV010000008_1_68
   KEGG R01090; MetaNetX MNXR96229

2. L-Valine:2-oxoglutarate aminotransferase, EC 2.6.1.42
   2-Oxoglutarate + L-Valine <-> L-Glutamate + 3-Methyl-2-oxobutanoate  (cytosol)
   Genes: JASUZV010000008_1_68
   KEGG R01214; MetaNetX MNXR96230

3. L-Isoleucine:2-oxoglutarate aminotransferase, EC 2.6.1.42
   2-Oxoglutarate + L-Isoleucine <-> L-Glutamate + 3MOP  (cytosol)
   Genes: JASUZV010000008_1_68
   KEGG R02199; MetaNetX MNXR96228

4. (S)-3-methyl-2-oxopentanoate:NAD+ 2-oxidoreductase (CoA-methylbutanoylating), EC 1.2.1.25
   NAD + CoA + 3MOP -> CO2 + NADH + 2-Methylbutyryl-CoA  (cytosol)
   Genes: JASUZV010000003_1_84
   MetaNetX MNXR102174

5. 3-methyl-2-oxobutanoate:NAD+ oxidoreductase (CoA-mehtylpropanoylating), EC 1.2.1.25
   NAD + CoA + 3-Methyl-2-oxobutanoate -> CO2 + NADH + Isobutyryl-CoA  (cytosol)
   Genes: JASUZV010000003_1_84
   KEGG R01210; MetaNetX MNXR102173

6. 4-methyl-2-oxopentanoate:NAD+ oxidoreductase (CoA-mehtylpropanoylating), EC 1.2.1.25
   NAD + CoA + 4MOP -> CO2 + NADH + Isovaleryl-CoA  (cytosol)
   Genes: JASUZV010000003_1_84
   KEGG R01651; MetaNetX MNXR102172

7. Dodecanoyl-[acyl-carrier protein]:malonyl-CoA C-acyltransferase(decarboxylating, oxoacyl- and enoyl-reducing), EC 1.3.1.9
   H+ + NADH + (2E)-Dodecenoyl-[acp] -> NAD + Dodecanoyl-ACP  (cytosol)
   Genes: JASUZV010000005_1_31 or JASUZV010000016_1_13
   KEGG R04724; MetaNetX MNXR109080

8. dodecanoyl-[acyl-carrier-protein]:malonyl-[acyl-carrier-protein] C-acyltransferase (decarboxylating), EC 2.3.1.180
   H+ + Dodecanoyl-ACP + Malonyl-acyl-carrierprotein- -> CO2 + 3-oxotetradecanoyl-acp + ACP  (cytosol)
   Genes: JASUZV010000005_1_31 or JASUZV010000016_1_11 or JASUZV010000016_1_15 or JASUZV010000016_1_16
   KEGG R04726; MetaNetX MNXR109082

9. Dodecanoyl-[acyl-carrier-protein] hydrolase, EC 3.1.2.21
   H2O + Dodecanoyl-ACP -> H+ + ACP + ddca  (cytosol)
   Genes: JASUZV010000002_1_16 or JASUZV010000003_1_156 or JASUZV010000005_1_31 or JASUZV010000015_1_22
   KEGG R04014; MetaNetX MNXR108591

10. (3R)-3-Hydroxybutanoyl-[acyl-carrier-protein] hydro-lyase, EC 4.2.1.59
   (R)-3-Hydroxybutanoyl-[acyl-carrier protein] -> H2O + But-2-enoyl-[acyl-carrier protein]  (cytosol)
   Genes: JASUZV010000016_1_18
   KEGG R04428; MetaNetX MNXR94886

11. Butyryl-[acyl-carrier protein]:malonyl-CoA C-acyltransferase(decarboxylating, oxoacyl- and enoyl-reducing), EC 1.3.1.9
   H+ + NADH + But-2-enoyl-[acyl-carrier protein] -> NAD + Butyryl-ACP  (cytosol)
   Genes: JASUZV010000005_1_31 or JASUZV010000016_1_13
   KEGG R04429; MetaNetX MNXR108883

12. butyryl-[acyl-carrier protein]:malonyl-[acyl-carrier-protein] C-acyltransferase (decarboxylating), EC 2.3.1.180
   H+ + Butyryl-ACP + Malonyl-acyl-carrierprotein- -> CO2 + 3-Oxohexanoyl-[acp] + ACP  (cytosol)
   Genes: JASUZV010000005_1_31 or JASUZV010000016_1_11 or JASUZV010000016_1_15 or JASUZV010000016_1_16
   KEGG R04952; MetaNetX MNXR109245

13. Butyryl-[acyl-carrier protein]:malonyl-CoA C-acyltransferase(decarboxylating, oxoacyl- and enoyl-reducing and thioester-hydrolysing), EC 1.3.1.10, 1.3.1.104, 1.3.1.39
   H+ + NADPH + But-2-enoyl-[acyl-carrier protein] -> NADP + Butyryl-ACP  (cytosol)
   Genes: JASUZV010000016_1_13
   KEGG R04430; MetaNetX MNXR108884

14. 3-hydroxyacyl-[acyl-carrier-protein] dehydratase (n-C4:0), EC 4.2.1.59
   (R)-3-Hydroxyacyl-[acyl-carrier protein] <-> H2O + But-2-enoyl-[acyl-carrier protein]  (cytosol)
   Genes: JASUZV010000016_1_18

15. (3R)-3-Hydroxybutanoyl-[acyl-carrier-protein] hydro-lyase, EC 4.2.1.59
   D-3-Hydroxyhexanoyl-[acp] <-> H2O + (2E)-Hexenoyl-[acp]  (cytosol)
   Genes: JASUZV010000005_1_31 or JASUZV010000016_1_15 or JASUZV010000016_1_18
   KEGG R04954; MetaNetX MNXR94887

16. Hexanoyl-[acyl-carrier protein]:malonyl-CoA C-acyltransferase(decarboxylating, oxoacyl- and enoyl-reducing), EC 1.3.1.9
   H+ + NADH + (2E)-Hexenoyl-[acp] -> NAD + Hexanoyl-ACP  (cytosol)
   Genes: JASUZV010000005_1_31 or JASUZV010000016_1_13
   KEGG R04955; MetaNetX MNXR109246

17. hexanoyl-[acyl-carrier protein]:malonyl-[acyl-carrier-protein] C-acyltransferase (decarboxylating), EC 2.3.1.180
   H+ + Hexanoyl-ACP + Malonyl-acyl-carrierprotein- -> CO2 + 3-oxooctanoyl-acp + ACP  (cytosol)
   Genes: JASUZV010000005_1_31 or JASUZV010000016_1_11 or JASUZV010000016_1_15 or JASUZV010000016_1_16
   KEGG R04957; MetaNetX MNXR109248

18. Hexanoyl-[acyl-carrier protein]:oxoacyl- and enoyl-reducing and thioester-hydrolysing), EC 1.3.1.10, 1.3.1.104, 1.3.1.39
   H+ + NADPH + (2E)-Hexenoyl-[acp] -> NADP + Hexanoyl-ACP  (cytosol)
   Genes: JASUZV010000005_1_31 or JASUZV010000016_1_13
   KEGG R04956; MetaNetX MNXR109247

19. (3R)-3-Hydroxypalmitoyl-[acyl-carrier-protein] hydro-lyase, EC 4.2.1.59
   R-3-hydroxypalmitoyl-acyl-carrierprotein- <-> H2O + (2E)-Hexadecenoyl-[acp]  (cytosol)
   Genes: JASUZV010000005_1_31 or JASUZV010000016_1_15 or JASUZV010000016_1_18
   KEGG R04544; MetaNetX MNXR94881

20. Hexadecanoyl-[acyl-carrier protein]:malonyl-CoA C-acyltransferase(decarboxylating, oxoacyl- and enoyl-reducing), EC 1.3.1.9
   H+ + NADH + (2E)-Hexadecenoyl-[acp] -> NAD + hexadecanoyl-acp  (cytosol)
   Genes: JASUZV010000005_1_31 or JASUZV010000016_1_13
   KEGG R04969; MetaNetX MNXR109258

21. Hexadecanoyl-[acyl-carrier protein:malonyl-CoA C-acyltransferase(decarboxylating, oxoacyl- and enoyl-reducing and thioester-hydrolysing), EC 1.3.1.10, 1.3.1.104, 1.3.1.39
   H+ + NADPH + (2E)-Hexadecenoyl-[acp] -> NADP + hexadecanoyl-acp  (cytosol)
   Genes: JASUZV010000005_1_31 or JASUZV010000016_1_13
   KEGG R04970; MetaNetX MNXR109259

22. trans hexadecenoyl-[acp] reductase, EC 1.3.1.9
   H+ + NADH + (2E)-Hexadecenoyl-[acp] -> NAD + Palmitoyl-ACP  (cytosol)
   Genes: JASUZV010000016_1_13

23. trans hexadecenoyl-[acp] reductase (NADPH, B-specific), EC 1.3.1.10, 1.3.1.104, 1.3.1.39
   H+ + NADPH + (2E)-Hexadecenoyl-[acp] <-> NADP + Palmitoyl-ACP  (cytosol)
   Genes: JASUZV010000016_1_13

24. (3R)-3-Hydroxybutanoyl-[acyl-carrier-protein] hydro-lyase, EC 4.2.1.59
   (R)-3-Hydroxydecanoyl-[acyl-carrier protein] <-> H2O + (2E)-Decenoyl-[acp]  (cytosol)
   Genes: JASUZV010000005_1_31 or JASUZV010000016_1_15 or JASUZV010000016_1_18
   KEGG R04535; MetaNetX MNXR94876

25. Decanoyl-[acyl-carrier protein]:malonyl-CoA C-acyltransferase(decarboxylating, oxoacyl- and enoyl-reducing), EC 1.3.1.9
   H+ + NADH + (2E)-Decenoyl-[acp] -> NAD + Decanoyl-ACP  (cytosol)
   Genes: JASUZV010000005_1_31 or JASUZV010000016_1_13
   KEGG R04961; MetaNetX MNXR109252

26. Decanoyl-[acyl-carrier protein]:malonyl-[acyl-carrier-protein] C-acyltransferase (decarboxylating), EC 2.3.1.180
   H+ + Decanoyl-ACP + Malonyl-acyl-carrierprotein- -> CO2 + 3-oxododecanoyl-acp + ACP  (cytosol)
   Genes: JASUZV010000005_1_31 or JASUZV010000016_1_11 or JASUZV010000016_1_15 or JASUZV010000016_1_16
   KEGG R04963; MetaNetX MNXR109254

27. fatty-acyl-ACP hydrolase, EC 3.1.2.14
   H2O + Decanoyl-ACP -> H+ + ACP + Decanoate  (cytosol)
   KEGG R08158; MetaNetX MNXR111735

28. Decanoyl-[acyl-carrier protein]:malonyl-CoA C-acyltransferase(decarboxylating, oxoacyl- and enoyl-reducing and thioester-hydrolysing), EC 1.3.1.10, 1.3.1.104, 1.3.1.39
   H+ + NADPH + (2E)-Decenoyl-[acp] -> NADP + Decanoyl-ACP  (cytosol)
   Genes: JASUZV010000005_1_31 or JASUZV010000016_1_13
   KEGG R04962; MetaNetX MNXR109253

29. (3R)-3-Hydroxybutanoyl-[acyl-carrier-protein] hydro-lyase, EC 4.2.1.59
   (R)-3-Hydroxyoctanoyl-[acyl-carrier protein] -> H2O + (2E)-Octenoyl-[acp]  (cytosol)
   Genes: JASUZV010000005_1_31 or JASUZV010000016_1_15 or JASUZV010000016_1_18
   KEGG R04537; MetaNetX MNXR94888

30. Octanoyl-[acyl-carrier protein]:malonyl-CoA C-acyltransferase(decarboxylating, oxoacyl- and enoyl-reducing), EC 1.3.1.9
   H+ + NADH + (2E)-Octenoyl-[acp] -> NAD + Octanoyl-ACP  (cytosol)
   Genes: JASUZV010000005_1_31 or JASUZV010000016_1_13
   KEGG R04958; MetaNetX MNXR109249

31. Octanoyl-[acyl-carrier protein]:malonyl-[acyl-carrier-protein] C-acyltransferase (decarboxylating), EC 2.3.1.180
   H+ + Octanoyl-ACP + Malonyl-acyl-carrierprotein- -> CO2 + 3-oxodecanoyl-acp + ACP  (cytosol)
   Genes: JASUZV010000005_1_31 or JASUZV010000016_1_11 or JASUZV010000016_1_15 or JASUZV010000016_1_16
   KEGG R04960; MetaNetX MNXR109251

32. fatty-acyl-ACP hydrolase, EC 3.1.2.14
   H2O + Octanoyl-ACP -> H+ + ACP + octanoate  (cytosol)
   KEGG R08157; MetaNetX MNXR111734

33. Octanoyl-[acyl-carrier protein]:malonyl-CoA C-acyltransferase(decarboxylating, oxoacyl- and enoyl-reducing and thioester-hydrolysing), EC 1.3.1.10, 1.3.1.104, 1.3.1.39
   H+ + NADPH + (2E)-Octenoyl-[acp] -> NADP + Octanoyl-ACP  (cytosol)
   Genes: JASUZV010000005_1_31 or JASUZV010000016_1_13
   KEGG R04959; MetaNetX MNXR109250

34. (3R)-3-Hydroxypalmitoyl-[acyl-carrier-protein] hydro-lyase, EC 4.2.1.59
   HMA <-> H2O + (2E)-Tetradecenoyl-[acp]  (cytosol)
   Genes: JASUZV010000005_1_31 or JASUZV010000016_1_15 or JASUZV010000016_1_18
   KEGG R04568; MetaNetX MNXR94879

35. Tetradecanoyl-[acyl-carrier protein]:malonyl-CoA C-acyltransferase(decarboxylating, oxoacyl- and enoyl-reducing), EC 1.3.1.9
   H+ + NADH + (2E)-Tetradecenoyl-[acp] -> NAD + Myristoyl-ACP  (cytosol)
   Genes: JASUZV010000005_1_31 or JASUZV010000016_1_13
   KEGG R04966; MetaNetX MNXR109255

36. Tetradecanoyl-[acyl-carrier protein]:malonyl-[acyl-carrier-protein] C-acyltransferase (decarboxylating), EC 2.3.1.180
   H+ + Myristoyl-ACP + Malonyl-acyl-carrierprotein- -> CO2 + 3-oxohexadecanoyl-acp + ACP  (cytosol)
   Genes: JASUZV010000005_1_31 or JASUZV010000016_1_11 or JASUZV010000016_1_15 or JASUZV010000016_1_16
   KEGG R04968; MetaNetX MNXR109257

37. fatty-acyl-ACP hydrolase, EC 3.1.2.14
   H2O + Myristoyl-ACP -> H+ + ACP + Myristic acid  (cytosol)
   KEGG R08159; MetaNetX MNXR111736

38. Tetradecanoyl-[acyl-carrier protein]:malonyl-CoA C-acyltransferase(decarboxylating, oxoacyl- and enoyl-reducing and thioester-hydrolysing), EC 1.3.1.10, 1.3.1.104, 1.3.1.39
   H+ + NADPH + (2E)-Tetradecenoyl-[acp] -> NADP + Myristoyl-ACP  (cytosol)
   Genes: JASUZV010000005_1_31 or JASUZV010000016_1_13
   KEGG R04967; MetaNetX MNXR109256

39. Acyl-[acyl-carrier-protein]:malonyl-[acyl-carrier-protein] C-acyltransferase (decarboxylating), EC 2.3.1.180
   H+ + Malonyl-acyl-carrierprotein- + Acetyl-ACP -> CO2 + Acetoacetyl-ACP + ACP  (cytosol)
   Genes: JASUZV010000005_1_31 or JASUZV010000016_1_11 or JASUZV010000016_1_15 or JASUZV010000016_1_16
   KEGG R04355; MetaNetX MNXR100912

40. Dodecanoyl-[acyl-carrier protein]: malonyl-CoA C-acyltransferase(decarboxylating, oxoacyl- and enoyl-reducing and thioester-hydrolysing), EC 1.3.1.10, 1.3.1.104, 1.3.1.39
   H+ + NADPH + (2E)-Dodecenoyl-[acp] -> NADP + Dodecanoyl-ACP  (cytosol)
   Genes: JASUZV010000005_1_31 or JASUZV010000016_1_13
   KEGG R04725; MetaNetX MNXR109081

41. acyl-[acyl-carrier-protein]:NAD+ oxidoreductase, EC 1.3.1.9
   H+ + NADH + trans-2,3-Dehydroacyl-[acyl-carrier protein] -> NAD + Acyl-[acyl-carrier protein]  (cytosol)
   Genes: JASUZV010000016_1_13
   KEGG R01403; MetaNetX MNXR106970

42. Acyl-[acyl-carrier protein]:NADP+ oxidoreductase (A-specific), EC 1.3.1.10, 1.3.1.104, 1.3.1.39
   H+ + NADPH + trans-2,3-Dehydroacyl-[acyl-carrier protein] -> NADP + Acyl-[acyl-carrier protein]  (cytosol)
   Genes: JASUZV010000016_1_13
   KEGG R01404; MetaNetX MNXR106971

43. (3R)-3-Hydroxypalmitoyl-[acyl-carrier protein] hydro-lyase, EC 4.2.1.59
   R-3-hydroxypalmitoyl-acyl-carrierprotein- <-> H2O + 2-Hexadecenoyl-[acyl-carrier protein]  (cytosol)
   Genes: JASUZV010000016_1_18

44. rxn07579, EC 1.3.1.9
   H+ + NADH + (2E)-Octadecenoyl-[acp] -> NAD + Stearoyl-[acyl-carrier protein]  (cytosol)
   Genes: JASUZV010000016_1_13
   KEGG R07765; MetaNetX MNXR111353

45. RXN-9548, EC 3.1.2.14
   H2O + Stearoyl-[acyl-carrier protein] -> H+ + ACP + ocdca  (cytosol)

46. 3-hydroxyacyl-[acyl-carrier-protein] dehydratase (n-C12:1), EC 4.2.1.59
   (R)-3-hydroxy-cis-dodec-5-enoyl-[acyl-carrier protein] -> H2O + trans-3-cis-5-dodecenoyl-[acyl-carrier protein]  (cytosol)
   Genes: JASUZV010000016_1_18

47. enoyl-[acyl-carrier-protein] reductase (NADH) (n-C12:1), EC 1.3.1.9
   H+ + NADH + trans-3-cis-5-dodecenoyl-[acyl-carrier protein] <-> NAD + cis-dodec-5-enoyl-[acyl-carrier protein]  (cytosol)
   Genes: JASUZV010000016_1_13

48. enoyl-[acyl-carrier-protein] reductase (NADPH) (n-C12:1), EC 1.3.1.10, 1.3.1.104, 1.3.1.39
   H+ + NADPH + trans-3-cis-5-dodecenoyl-[acyl-carrier protein] <-> NADP + cis-dodec-5-enoyl-[acyl-carrier protein]  (cytosol)
   Genes: JASUZV010000016_1_13

49. 3-hydroxyacyl-[acyl-carrier-protein] dehydratase (n-C14:1), EC 4.2.1.59
   (R)-3-hydroxy-cis-myristol-7-eoyl-[acyl-carrier protein] -> H2O + trans-3-cis-7-myristoleoyl-[acyl-carrier protein]  (cytosol)
   Genes: JASUZV010000016_1_18

50. enoyl-[acyl-carrier-protein] reductase (NADH) (n-C14:1), EC 1.3.1.9
   H+ + NADH + trans-3-cis-7-myristoleoyl-[acyl-carrier protein] <-> NAD + Tetradecenoyl-ACP  (cytosol)
   Genes: JASUZV010000016_1_13

51. enoyl-[acyl-carrier-protein] reductase (NADPH) (n-C14:1), EC 1.3.1.10, 1.3.1.104, 1.3.1.39
   H+ + NADPH + trans-3-cis-7-myristoleoyl-[acyl-carrier protein] <-> NADP + Tetradecenoyl-ACP  (cytosol)
   Genes: JASUZV010000016_1_13

52. 3-hydroxyacyl-[acyl-carrier-protein] dehydratase (n-C16:1), EC 4.2.1.59
   (R)-3-hydroxy-cis-palm-9-eoyl-[acyl-carrier protein] -> H2O + trans-3-cis-9-palmitoleoyl-[acyl-carrier protein]  (cytosol)
   Genes: JASUZV010000016_1_18

53. enoyl-[acyl-carrier-protein] reductase (NADH) (n-C16:1), EC 1.3.1.9
   H+ + NADH + trans-3-cis-9-palmitoleoyl-[acyl-carrier protein] <-> NAD + Hexadecenoyl-ACP  (cytosol)
   Genes: JASUZV010000016_1_13

54. enoyl-[acyl-carrier-protein] reductase (NADPH) (n-C16:1), EC 1.3.1.10, 1.3.1.104, 1.3.1.39
   H+ + NADPH + trans-3-cis-9-palmitoleoyl-[acyl-carrier protein] <-> NADP + Hexadecenoyl-ACP  (cytosol)
   Genes: JASUZV010000016_1_13

55. 3-hydroxyacyl-[acyl-carrier-protein] dehydratase (n-C18:0), EC 4.2.1.59
   R-3-Hydroxyoctadecanoyl-acyl-carrierprotein- -> H2O + trans-octadec-2-enoyl-[acyl-carrier protein]  (cytosol)
   Genes: JASUZV010000016_1_18
   KEGG R07764; MetaNetX MNXR94883

56. 3-hydroxyacyl-[acyl-carrier-protein] dehydratase (n-C18:1), EC 4.2.1.59
   (R)-3-hydroxy-cis-vacc-11-enoyl-[acyl-carrier protein] -> H2O + trans-3-cis-11-vacceoyl-[acyl-carrier protein]  (cytosol)
   Genes: JASUZV010000016_1_18

57. enoyl-[acyl-carrier-protein] reductase (NADH) (n-C18:1), EC 1.3.1.9
   H+ + NADH + trans-3-cis-11-vacceoyl-[acyl-carrier protein] <-> NAD + Octadecenoyl-ACP  (cytosol)
   Genes: JASUZV010000016_1_13

58. enoyl-[acyl-carrier-protein] reductase (NADPH) (n-C18:1), EC 1.3.1.10, 1.3.1.104, 1.3.1.39
   H+ + NADPH + trans-3-cis-11-vacceoyl-[acyl-carrier protein] <-> NADP + Octadecenoyl-ACP  (cytosol)
   Genes: JASUZV010000016_1_13

59. fatty-acyl-ACP hydrolase, EC 3.1.2.14
   H2O + Octadecanoyl-ACP -> H+ + ACP + ocdca  (cytosol)

Genes: JASUZV010000008_1_68, JASUZV010000003_1_84, JASUZV010000005_1_31, JASUZV010000016_1_13, JASUZV010000016_1_18, JASUZV010000016_1_15, JASUZV010000016_1_11, JASUZV010000016_1_16, JASUZV010000002_1_16, JASUZV010000003_1_156, JASUZV010000015_1_22